Path2Models BMID000000142816: Glycine, serine and threonine metabolism
Organism: Staphylococcus aureus (strain TCH60)
26 reactions and 31 genes.
The model assigns no subsystems; reactions are grouped by the KEGG pathway of their KEGG reaction, so a group may be only a fragment of its pathway. Arrows are two-way because the pipeline did not curate directions.

reaction | equation | compartment | EC | gene rule | PMID
MNXR861_i: ATP:L-aspartate 4-phosphotransferase | ATP + L-aspartate(1-) <-> 4-phosphonato-L-aspartic acid(2-) + ADP | intracellular | 2.7.2.4 | HMPREF0772_11816 or HMPREF0772_11881 | -
MNXR832_i: L-Aspartate-4-semialdehyde:NADP+ oxidoreductase (phosphorylating) | H(+) + 4-phosphonato-L-aspartic acid(2-) + NADPH <-> L-aspartate 4-semialdehyde + NADP(+) + phosphate | intracellular | 1.2.1.11 | HMPREF0772_11815 | -
MNXR3044_i: L-Homoserine:NAD+ oxidoreductase | H(+) + NADH(2-) + L-aspartate 4-semialdehyde <-> L-homoserine zwitterion + NAD(+) | intracellular | 1.1.1.3 | HMPREF0772_11880 | -
MNXR3047_i: ATP:L-homoserine O-phosphotransferase | H(+) + O-phosphonato-L-homoserine(2-) + ADP <-> ATP + L-homoserine zwitterion | intracellular | 2.7.1.39 | HMPREF0772_11878 | -
MNXR3045_i: L-homoserine:NADP+ oxidoreductase | H(+) + L-aspartate 4-semialdehyde + NADPH <-> L-homoserine zwitterion + NADP(+) | intracellular | 1.1.1.3 | HMPREF0772_11880 | -
MNXR947_i: p-Cumic alcohol:NADP+ oxidoreductase | H2O + betaine aldehyde + NADP(+) <-> 2 H(+) + betaine + NADPH | intracellular | 1.2.1.8 | HMPREF0772_10578 | -
MNXR946_i: p-cumic alcohol:NAD+ oxidoreductase | H2O + betaine aldehyde + NAD(+) <-> 2 H(+) + NADH(2-) + betaine | intracellular | 1.2.1.3, 1.2.1.8 | HMPREF0772_10578 | -
MNXR949_i: Trimethylaminoacetate:L-homosysteine S-methyltransferase | homocysteine zwitterion + betaine <-> N,N-dimethylglycine zwitterion + L-methionine zwitterion | intracellular | 2.1.1.5 | HMPREF0772_10137 or HMPREF0772_10138 | -
MNXR4184_i: 3-Phospho-D-glycerate:NAD+ 2-oxidoreductase | H(+) + NADH(2-) + 3-phospho-hydroxypyruvate <-> 3-phospho-D-glycerate + NAD(+) | intracellular | 1.1.1.95 | HMPREF0772_11429 | -
MNXR4195_i: 2-Phospho-D-glycerate 2,3-phosphomutase | 3-phospho-D-glycerate <-> 2-phospho-D-glycerate | intracellular | 5.4.2.1, 5.4.2.4 | HMPREF0772_10119 or HMPREF0772_10771 or HMPREF0772_12378 or HMPREF0772_12403 | -
MNXR2756_i: ATP:(R)-glycerate 3-phosphotransferase | H(+) + 3-phospho-D-glycerate + ADP <-> D-glycerate + ATP | intracellular | 2.7.1.31 | HMPREF0772_10756 or HMPREF0772_12441 | -
MNXR2572_i: dihydrolipoylprotein:NAD+ oxidoreductase | H(+) + NADH(2-) + lipoylprotein <-> dihydrolipoylprotein + NAD(+) | intracellular | 1.8.1.4 | HMPREF0772_11622 or HMPREF0772_12136 | -
MNXR55550_i: S-aminomethyldihydrolipoylprotein:(6S)-tetrahydrofolate aminomethyltransferase (ammonia-forming) | NH4(+) + dihydrolipoylprotein + (6R)-5,10-methylenetetrahydrofolate <-> (6S)-5,6,7,8-tetrahydrofolate + S(8)-aminomethyldihydrolipoylprotein | intracellular | 2.1.2.10 | HMPREF0772_11604 or HMPREF0772_11078 | -
MNXR55549_i: glycine:lipoylprotein oxidoreductase (decarboxylating and acceptor-aminomethylating) | CO(2) + S(8)-aminomethyldihydrolipoylprotein <-> glycine + lipoylprotein | intracellular | 1.4.4.2 | HMPREF0772_11605 or HMPREF0772_11606 | -
MNXR5056_i: L-Allothreonine acetaldehyde-lyase | glycine + acetaldehyde <-> L-allothreonine zwitterion | intracellular | 4.1.2.48, 4.1.2.49, 4.1.2.5 | HMPREF0772_11893 | -
MNXR2619_i: 5,10-Methylenetetrahydrofolate:glycine hydroxymethyltransferase | (6R)-5,10-methylenetetrahydrofolate + H2O + glycine <-> L-serine + (6S)-5,6,7,8-tetrahydrofolate | intracellular | 2.1.2.1 | HMPREF0772_11078 or HMPREF0772_11604 | -
MNXR4812_i: L-serine ammonia-lyase | NH4(+) + pyruvate <-> L-serine | intracellular | 4.2.1.13, 4.3.1.15, 4.3.1.17, 4.3.1.19 | HMPREF0772_10660 or HMPREF0772_10661 or HMPREF0772_11137 or HMPREF0772_11768 | -
MNXR5139_i: L-serine hydro-lyase [adding 1-C-(indol-3-yl)glycerol 3-phosphate; L-tryptophan and glyceraldehyde-3-phosphate-forming] | H2O + D-glyceraldehyde 3-phosphate + L-tryptophan zwitterion <-> L-serine + (1S,2R)-1-C-(indol-3-yl)glycerol 3-phosphate(2-) | intracellular | 4.2.1.20 | HMPREF0772_11834 or HMPREF0772_11835 | -
MNXR5465_i: L-Serine:glyoxylate aminotransferase | L-serine + glyoxylate <-> glycine + 3-hydroxypyruvate | intracellular | 2.6.1.45 | HMPREF0772_11078 | -
MNXR5055_i: L-threonine acetaldehyde-lyase (glycine-forming) | glycine + acetaldehyde <-> L-threonine zwitterion | intracellular | 4.1.2.48, 4.1.2.5 | HMPREF0772_11893 | -
MNXR5058_i: L-threonine ammonia-lyase (2-oxobutanoate-forming) | NH4(+) + 2-oxobutanoate <-> L-threonine zwitterion | intracellular | 4.3.1.19 | HMPREF0772_11137 or HMPREF0772_11768 | -
MNXR5064_i: O-phospho-L-homoserine phosphate-lyase (adding water;L-threonine-forming) | O-phosphonato-L-homoserine(2-) + H2O <-> L-threonine zwitterion + phosphate | intracellular | 4.2.3.1, 4.2.99.2 | HMPREF0772_11879 | -
MNXR2743_i: Acetyl-CoA:glycine C-acetyltransferase | H(+) + CoA + L-2-amino-3-oxobutanoate <-> acetyl-CoA(4-) + glycine | intracellular | 2.3.1.29, 2.3.1.37 | HMPREF0772_12639 | -
MNXR1151_i: R08557 | H(+) + NADH(2-) + betaine aldehyde <-> NAD(+) + choline | intracellular | 1.1.1.-, 1.1.1.1, 1.1.99.1 | HMPREF0772_10579 | -
MNXR56289_i: choline:acceptor 1-oxidoreductase | choline + an oxidized electron acceptor <-> AH2 + betaine aldehyde | intracellular | 1.1.99.1 | HMPREF0772_10579 | -
MNXR18214_i: R08558 | H(+) + betaine aldehyde + NADPH <-> NADP(+) + choline | intracellular | 1.1.1.-, 1.1.1.1 | HMPREF0772_10579 | -